Sulfur metabolism in Campylobacter jejuni subsp jejuni 1798
Subsystem of AGORA2 Campylobacter jejuni subsp jejuni 1798, a genome-scale metabolic model of Campylobacter jejuni subsp jejuni 1798, version 2.01. It holds 5 reactions and 7 genes.

- S-Alkyl-L-cysteine S-oxide <-> 2-aminoacrylic acid + Alkyl sulfenate in the cytosol. S-Alkyl-L-cysteine S-oxide alkyl-sulfenate-lyase, encoded by CJE75_RS05740 or WP_002855396.1.
- 2 Aryl thiol + Hydroperoxide <-> Water + alcohol + Oxidized thiol-containing reductant (R-S-S-R) in the cytosol. thiol-containing-reductant:hydroperoxide oxidoreductase, encoded by WP_002857542.1.
- Acetoacetate + Coenzyme M + Nicotinamide adenine dinucleotide phosphate <-> Carbon dioxide + Nicotinamide adenine dinucleotide phosphate - reduced + 2-(2-Oxopropylthio)ethanesulfonate in the cytosol. 2-mercaptoethanesulfonate,acetoacetate:NADP+ oxidoreductase, encoded by WP_002851648.1.
- proton + Nicotinamide adenine dinucleotide phosphate - reduced + Oxidized thioredoxin <-> Nicotinamide adenine dinucleotide phosphate + Reduced thioredoxin in the cytosol. Thioredoxin reductase (EC 1.8.1.9), encoded by CJE75_RS06005 or CJE75_RS04430. MetaNetX MNXR84310.
- 2 Reduced glutathione + thiosulfate(2-) <-> Oxidized glutathione + Hydrogen sulfide + Sulfite in the cytosol. Thiosulfate thiol sulfurtransferase, encoded by CJE75_RS04905. MetaNetX MNXR84885.